# Biosynthesis of nucleotide sugars - Peredibacter sp. HCB2-198
KEGG pathway perd01250
Organism: Peredibacter sp. HCB2-198
Projected from a reference pathway through KEGG orthologs, so not all of it need apply to this organism.
Only part of this genome's gene assignments is listed here.
Class: Pathway map

## UDP-GlcNAc biosynthesis, prokaryotes, Fru-6P => UDP-GlcNAc (module M00909, complete in this genome)
(1) D-Fructose 6-phosphate => D-Glucosamine 6-phosphate. Reaction R00768.
(2) D-Glucosamine 6-phosphate => alpha-D-Glucosamine 1-phosphate. Reaction R02060.
(3) alpha-D-Glucosamine 1-phosphate => N-Acetyl-alpha-D-glucosamine 1-phosphate. Acetyl-CoA + alpha-D-Glucosamine 1-phosphate <=> CoA + N-Acetyl-alpha-D-glucosamine 1-phosphate (R05332, EC 2.3.1.157). Catalysed by bifunctional UDP-N-acetylglucosamine pyrophosphorylase / glucosamine-1-phosphate N-acetyltransferase: glmU (ACJVC5_06390).
(4) N-Acetyl-alpha-D-glucosamine 1-phosphate => UDP-N-acetyl-alpha-D-glucosamine. UTP + N-Acetyl-alpha-D-glucosamine 1-phosphate <=> Diphosphate + UDP-N-acetyl-alpha-D-glucosamine (R00416, EC 2.7.7.23). Catalysed by bifunctional UDP-N-acetylglucosamine pyrophosphorylase / glucosamine-1-phosphate N-acetyltransferase: glmU.

## Further reactions
  Sedoheptulose 7-phosphate <=> D-glycero-beta-D-manno-Heptose 7-phosphate (R05645, EC 5.3.1.28). Catalysed by D-sedoheptulose 7-phosphate isomerase: gmhA (ACJVC5_07185).
  Sedoheptulose 7-phosphate <=> D-glycero-alpha-D-manno-Heptose 7-phosphate (R09769, EC 5.3.1.28). Catalysed by D-sedoheptulose 7-phosphate isomerase: gmhA.
  UDP-glucose <=> UDP-alpha-D-galactose (R00291, EC 5.1.3.2). Catalysed by UDP-glucose 4-epimerase: galE (ACJVC5_06890), galE (ACJVC5_07655).

## Modules complete in this genome
  UDP-GlcNAc biosynthesis, prokaryotes, Fru-6P => UDP-GlcNAc (M00909)
  UDP-MurNAc biosynthesis, Fru-6P => UDP-MurNAc (M00995)
